Cardiolipin Biosynthesis CL(22:5(7Z,10Z,13Z,16Z,19Z)/16:0/22:5(7Z,10Z,13Z,16Z,19Z)/20:3(11Z,14Z,17Z)) (SMP0234171)

Organism: Homo sapiens
Category: Metabolite Pathway / Metabolic

Summary
Cardiolipin (CL) is an important component of the inner mitochondrial membrane where it constitutes about 20% of the total lipid composition. It is essential for the optimal function of numerous enzymes that are involved in mitochondrial energy metabolism (Wikipedia). Cardiolipin biosynthesis occurs mainly in the mitochondria, but there also exists an alternative synthesis route for CDP-diacylglycerol that takes place in the endoplasmic reticulum. This second route may supplement this pathway. All membrane-localized enzymes are coloured dark green in the image. First, dihydroxyacetone phosphate (or glycerone phosphate) from glycolysis is used by the cytosolic enzyme glycerol-3-phosphate dehydrogenase [NAD(+)] to synthesize sn-glycerol 3-phosphate. Second, the mitochondrial outer membrane enzyme glycerol-3-phosphate acyltransferase esterifies an acyl-group to the sn-1 position of sn-glycerol 3-phosphate to form 1-acyl-sn-glycerol 3-phosphate (lysophosphatidic acid or LPA). Third, the enzyme 1-acyl-sn-glycerol-3-phosphate acyltransferase converts LPA into phosphatidic acid (PA or 1,2-diacyl-sn-glycerol 3-phosphate) by esterifying an acyl-group to the sn-2 position of the glycerol backbone. PA is then transferred to the inner mitochondrial membrane to continue cardiolipin synthesis. Fourth, magnesium-dependent phosphatidate cytidylyltransferase catalyzes the conversion of PA into CDP-diacylglycerol. Fifth, CDP-diacylglycerol--glycerol-3-phosphate 3-phosphatidyltransferase synthesizes phosphatidylglycerophosphate (PGP). Sixth, phosphatidylglycerophosphatase and protein-tyrosine phosphatase dephosphorylates PGP to form phosphatidylglycerol (PG). Last, cardiolipin synthase catalyzes the synthesis of cardiolipin by transferring a phosphatidyl group from a second CDP-diacylglycerol to PG. It requires a divalent metal cation cofactor.

Proteins
Glycerol-3-phosphate dehydrogenase [NAD(+)], cytoplasmic (GPD1, P21695); 1-Acyl-sn-glycerol-3-phosphate acyltransferase epsilon (AGPAT5, Q9NUQ2); Phosphatidate cytidylyltransferase 2 (CDS2, O95674); CDP-diacylglycerol--glycerol-3-phosphate 3-phosphatidyltransferase, mitochondrial (PGS1, Q32NB8); Phosphatidylglycerophosphatase and protein-tyrosine phosphatase 1 (PTPMT1, Q8WUK0); Cardiolipin synthase (CRLS1, Q9UJA2); Glycerol-3-phosphate acyltransferase

Genes in the diagram
GPAM

Metabolites
CDP-DG(22:5(7Z,10Z,13Z,16Z,19Z)/16:0); Clupanodonoyl-CoA; Coenzyme A; Cytidine monophosphate; Cytidine triphosphate; Dihydroxyacetone phosphate; Glycerol 3-phosphate; Hydrogen Ion; LysoPA(22:5(7Z,10Z,13Z,16Z,19Z)/0:0); NAD; NADH; PA(22:5(7Z,10Z,13Z,16Z,19Z)/16:0); PG(16:0/16:0); PGP(22:5(7Z,10Z,13Z,16Z,19Z)/16:0); Phosphate; Pyrophosphate; Water

Reactions among these elements
1. Cytidine triphosphate + PA(22:5(7Z,10Z,13Z,16Z,19Z)/16:0) => Pyrophosphate + CDP-DG(22:5(7Z,10Z,13Z,16Z,19Z)/16:0); catalysed by Phosphatidate cytidylyltransferase 2 (CDS2)
2. Dihydroxyacetone phosphate + NADH => Glycerol 3-phosphate + NAD; catalysed by Glycerol-3-phosphate dehydrogenase [NAD(+)], cytoplasmic (GPD1)
3. CDP-DG(22:5(7Z,10Z,13Z,16Z,19Z)/16:0) + Glycerol 3-phosphate => PGP(22:5(7Z,10Z,13Z,16Z,19Z)/16:0) + Cytidine monophosphate; catalysed by CDP-diacylglycerol--glycerol-3-phosphate 3-phosphatidyltransferase, mitochondrial (PGS1)
4. Clupanodonoyl-CoA + Glycerol 3-phosphate => Coenzyme A + LysoPA(22:5(7Z,10Z,13Z,16Z,19Z)/0:0); catalysed by Glycerol-3-phosphate acyltransferase (GPAM)

References
PMID 16678169, PMID 21173190, PMID 22409430, PMID 16460752, PMID 24549054, PMID 7772607, PMID 14702039, PMID 17974005